Steroid hormone biosynthesis in Staphylococcus pseudintermedius
Subsystem of 283734.2283 (emmamglass/PATHGENN), a genome-scale metabolic model of Staphylococcus pseudintermedius. It holds 7 reactions and 3 genes.
The model file names no subsystems; reactions are grouped by the subsystem or pathway that their identifiers have in BiGG, VMH, KEGG or MetaCyc, so a group may be only a fragment of its pathway.
The model names genes by KEGG entries, such as sdt:SPSE_1822. These are probably homologs, not this organism's own genes.

- Estrone 3-sulfate + H2O -> Estrone + Sulfate + H+ in the cytosol. Estrone 3-sulfate sulfohydrolase (EC 3.1.6.1, 3.1.6.2), encoded by sdt:SPSE_1822 or vir:X953_15095.
- Estradiol + NAD <-> NADH + H+ + Estrone in the cytosol. 17beta,20alpha-hydroxysteroid dehydrogenase (EC 1.1.1.51, 1.1.1.62), encoded by fln:FLA_0019.
- NADP + Estradiol <-> NADPH + H+ + Estrone in the cytosol. 17beta,20alpha-hydroxysteroid dehydrogenase (EC 1.1.1.51, 1.1.1.62), encoded by fln:FLA_0019.
- Estriol + NADP <-> 16alpha-Hydroxyestrone + NADPH + H+ in the cytosol. Estriol:NADP+ 17-oxidoreductase (EC 1.1.1.62), encoded by fln:FLA_0019.
- NAD + Estriol <-> NADH + H+ + 16alpha-Hydroxyestrone in the cytosol. Estriol:NAD+ 17-oxidoreductase (EC 1.1.1.62), encoded by fln:FLA_0019.
- 11beta-Hydroxytestosterone + NAD <-> 4-Androsten-11beta-ol-3,17-dione + NADH + H+ in the cytosol. 11beta,17beta-dihydroxy-4-androsten-3-one:NAD+ 17-oxidoreductase (EC 1.1.1.62), encoded by fln:FLA_0019.
- NADP + 11beta-Hydroxytestosterone <-> NADPH + H+ + 4-Androsten-11beta-ol-3,17-dione in the cytosol. 11beta,17beta-dihydroxy-4-androsten-3-one:NADP+ 17-oxidoreductase (EC 1.1.1.62), encoded by fln:FLA_0019.

Genes: sdt:SPSE_1822, vir:X953_15095, fln:FLA_0019